Protein modification in Homo sapiens
Subsystem of ecModel_batch (SysBioChalmers/EnzymeConstrained_humanModels), a genome-scale metabolic model of Homo sapiens. It holds 114 reactions and 113 genes.

1. (No1)
   [protein]-omega-N-(ADP-D-ribosyl)-L-arginine [cytosol] + H2O [cytosol] + 0.00013228 prot_P54922 [extracellular] -> [protein]-L-arginine [cytosol] + ADP-ribose [cytosol]
   Genes: ADPRH

2. (No1)
   H2O [cytosol] + N(omega)-(ADP-D-ribosyl)-L-arginine [cytosol] + 0.00013228 prot_P54922 [extracellular] -> ADP-ribose [cytosol] + arginine [cytosol]
   Genes: ADPRH

3. HMR_7621
   [protein] + arginine -> [protein]-L-arginine + H2O  (cytosol)

4. (arm)
   [protein]-L-tyrosine + ATP -> pmet_HMR_7617  (cytosol)
   Genes: (ERBB2 and EGFR) or (MAP2K2 and MAP2K1) or DYRK4 or FYN or CLK1 or MAP2K3 or STYK1 or TNK2 or MAP2K4 or FGFR2 or FGFR3 or MAP2K7 or FGFR1 or TYRO3 or JAK2 or ABL1 or CSK or TYK2 or MET or TESK1 or TTK or CLK4 or EPHA4 or DYRK2 or EPHB2 or TEC or MAP2K5 or IGF1R or EPHA2 or ABL2 or DYRK3 or FER or DYRK1A or FGFR4 or JAK1 or RYK or LMTK2 or SYK or AXL or SPRYD3 or PBK or ROR2 or PTK2 or PEAK1 or YES1 or CLK2 or CLK3 or ROR1 or SRC or DDR1 or LYN or PRAG1

5. (No1)
   pmet_HMR_7617 [cytosol] + 5.0505e-06 prot_P00533 [extracellular] + 5.0505e-06 prot_P04626 [extracellular] -> [protein]-tyrosine-phosphate [cytosol] + ADP [cytosol] + H+ [cytosol]
   Genes: ERBB2 and EGFR

6. (arm)
   [protein]-tyrosine-phosphate + H2O -> pmet_HMR_7618  (cytosol)
   Genes: PTPN3 or PTPN21 or PTPN18 or PTPN23 or CDC14A or CDC14B or DUSP12 or SSH1 or PTPN4 or MTMR3 or CDKN3 or CDC25B or DUSP3 or PTPMT1 or DUSP16 or PTPN6 or PTP4A1 or EPM2A or DUSP22 or DNAJC6 or DUSP1 or PTPRB or PTPN12 or STYXL1 or DUSP9 or PTPRE or PTPRA or DUSP5 or SSH2 or PTPRF or DUSP10 or ACP1 or DUSP11 or PTPRG or PTPRJ or PTPN14 or PTPRK or PTPRR or PTPRD or PTPDC1 or EYA3 or CDC25C or DUSP23 or PTPN13 or CDC25A or DUSP7 or DUSP18 or PTPN9 or SSH3 or PTPRM or PTPN2 or PTPN11 or PTP4A2 or DUSP8 or DUSP28 or PTPN1 or CHMP4A or DUSP14

7. (No1)
   pmet_HMR_7618 [cytosol] + 1.0767e-06 prot_P26045 [extracellular] -> [protein]-L-tyrosine [cytosol] + Pi [cytosol]
   Genes: PTPN3

8. (No2)
   pmet_HMR_7618 [cytosol] + 1.0767e-06 prot_Q16825 [extracellular] -> [protein]-L-tyrosine [cytosol] + Pi [cytosol]
   Genes: PTPN21

9. (No3)
   pmet_HMR_7618 [cytosol] + 1.0767e-06 prot_Q99952 [extracellular] -> [protein]-L-tyrosine [cytosol] + Pi [cytosol]
   Genes: PTPN18

10. (No4)
   pmet_HMR_7618 [cytosol] + 1.0767e-06 prot_Q9H3S7 [extracellular] -> [protein]-L-tyrosine [cytosol] + Pi [cytosol]
   Genes: PTPN23

11. (No5)
   pmet_HMR_7618 [cytosol] + 1.0767e-06 prot_Q9UNH5 [extracellular] -> [protein]-L-tyrosine [cytosol] + Pi [cytosol]
   Genes: CDC14A

12. (No6)
   pmet_HMR_7618 [cytosol] + 1.0767e-06 prot_O60729 [extracellular] -> [protein]-L-tyrosine [cytosol] + Pi [cytosol]
   Genes: CDC14B

13. (No7)
   pmet_HMR_7618 [cytosol] + 1.0767e-06 prot_Q9UNI6 [extracellular] -> [protein]-L-tyrosine [cytosol] + Pi [cytosol]
   Genes: DUSP12

14. (No8)
   pmet_HMR_7618 [cytosol] + 1.0767e-06 prot_Q8WYL5 [extracellular] -> [protein]-L-tyrosine [cytosol] + Pi [cytosol]
   Genes: SSH1

15. (No9)
   pmet_HMR_7618 [cytosol] + 1.0767e-06 prot_P29074 [extracellular] -> [protein]-L-tyrosine [cytosol] + Pi [cytosol]
   Genes: PTPN4

16. (No10)
   pmet_HMR_7618 [cytosol] + 2.8607e-07 prot_Q13615 [extracellular] -> [protein]-L-tyrosine [cytosol] + Pi [cytosol]
   Genes: MTMR3

17. (No11)
   pmet_HMR_7618 [cytosol] + 1.0767e-06 prot_Q16667 [extracellular] -> [protein]-L-tyrosine [cytosol] + Pi [cytosol]
   Genes: CDKN3

18. (No12)
   pmet_HMR_7618 [cytosol] + 1.0767e-06 prot_P30305 [extracellular] -> [protein]-L-tyrosine [cytosol] + Pi [cytosol]
   Genes: CDC25B

19. (No13)
   pmet_HMR_7618 [cytosol] + 1.0767e-06 prot_P51452 [extracellular] -> [protein]-L-tyrosine [cytosol] + Pi [cytosol]
   Genes: DUSP3

20. (No14)
   pmet_HMR_7618 [cytosol] + 1.0767e-06 prot_Q8WUK0 [extracellular] -> [protein]-L-tyrosine [cytosol] + Pi [cytosol]
   Genes: PTPMT1

21. (No15)
   pmet_HMR_7618 [cytosol] + 1.0767e-06 prot_Q9BY84 [extracellular] -> [protein]-L-tyrosine [cytosol] + Pi [cytosol]
   Genes: DUSP16

22. (No16)
   pmet_HMR_7618 [cytosol] + 1.0767e-06 prot_P29350 [extracellular] -> [protein]-L-tyrosine [cytosol] + Pi [cytosol]
   Genes: PTPN6

23. (No17)
   pmet_HMR_7618 [cytosol] + 1.0767e-06 prot_Q93096 [extracellular] -> [protein]-L-tyrosine [cytosol] + Pi [cytosol]
   Genes: PTP4A1

24. (No18)
   pmet_HMR_7618 [cytosol] + 2.8607e-07 prot_O95278 [extracellular] -> [protein]-L-tyrosine [cytosol] + Pi [cytosol]
   Genes: EPM2A

25. (No19)
   pmet_HMR_7618 [cytosol] + 1.0767e-06 prot_Q9NRW4 [extracellular] -> [protein]-L-tyrosine [cytosol] + Pi [cytosol]
   Genes: DUSP22

26. (No20)
   pmet_HMR_7618 [cytosol] + 1.0767e-06 prot_O75061 [extracellular] -> [protein]-L-tyrosine [cytosol] + Pi [cytosol]
   Genes: DNAJC6

27. (No21)
   pmet_HMR_7618 [cytosol] + 1.0767e-06 prot_P28562 [extracellular] -> [protein]-L-tyrosine [cytosol] + Pi [cytosol]
   Genes: DUSP1

28. (No22)
   pmet_HMR_7618 [cytosol] + 1.0767e-06 prot_P23467 [extracellular] -> [protein]-L-tyrosine [cytosol] + Pi [cytosol]
   Genes: PTPRB

29. (No23)
   pmet_HMR_7618 [cytosol] + 1.0767e-06 prot_Q05209 [extracellular] -> [protein]-L-tyrosine [cytosol] + Pi [cytosol]
   Genes: PTPN12

30. (No24)
   pmet_HMR_7618 [cytosol] + 2.8607e-07 prot_Q9Y6J8 [extracellular] -> [protein]-L-tyrosine [cytosol] + Pi [cytosol]
   Genes: STYXL1

31. (No25)
   pmet_HMR_7618 [cytosol] + 1.0767e-06 prot_Q99956 [extracellular] -> [protein]-L-tyrosine [cytosol] + Pi [cytosol]
   Genes: DUSP9

32. (No26)
   pmet_HMR_7618 [cytosol] + 1.0767e-06 prot_P23469 [extracellular] -> [protein]-L-tyrosine [cytosol] + Pi [cytosol]
   Genes: PTPRE

33. (No27)
   pmet_HMR_7618 [cytosol] + 1.0767e-06 prot_P18433 [extracellular] -> [protein]-L-tyrosine [cytosol] + Pi [cytosol]
   Genes: PTPRA

34. (No28)
   pmet_HMR_7618 [cytosol] + 1.0767e-06 prot_Q16690 [extracellular] -> [protein]-L-tyrosine [cytosol] + Pi [cytosol]
   Genes: DUSP5

35. (No29)
   pmet_HMR_7618 [cytosol] + 1.0767e-06 prot_Q76I76 [extracellular] -> [protein]-L-tyrosine [cytosol] + Pi [cytosol]
   Genes: SSH2

36. (No30)
   pmet_HMR_7618 [cytosol] + 1.0767e-06 prot_P10586 [extracellular] -> [protein]-L-tyrosine [cytosol] + Pi [cytosol]
   Genes: PTPRF

37. (No31)
   pmet_HMR_7618 [cytosol] + 1.0767e-06 prot_Q9Y6W6 [extracellular] -> [protein]-L-tyrosine [cytosol] + Pi [cytosol]
   Genes: DUSP10

38. (No32)
   pmet_HMR_7618 [cytosol] + 1.0767e-06 prot_P24666 [extracellular] -> [protein]-L-tyrosine [cytosol] + Pi [cytosol]
   Genes: ACP1

39. (No33)
   pmet_HMR_7618 [cytosol] + 2.8607e-07 prot_O75319 [extracellular] -> [protein]-L-tyrosine [cytosol] + Pi [cytosol]
   Genes: DUSP11

40. (No34)
   pmet_HMR_7618 [cytosol] + 1.0767e-06 prot_P23470 [extracellular] -> [protein]-L-tyrosine [cytosol] + Pi [cytosol]
   Genes: PTPRG

41. (No35)
   pmet_HMR_7618 [cytosol] + 1.0767e-06 prot_Q12913 [extracellular] -> [protein]-L-tyrosine [cytosol] + Pi [cytosol]
   Genes: PTPRJ

42. (No36)
   pmet_HMR_7618 [cytosol] + 1.0767e-06 prot_Q15678 [extracellular] -> [protein]-L-tyrosine [cytosol] + Pi [cytosol]
   Genes: PTPN14

43. (No37)
   pmet_HMR_7618 [cytosol] + 1.0767e-06 prot_Q15262 [extracellular] -> [protein]-L-tyrosine [cytosol] + Pi [cytosol]
   Genes: PTPRK

44. (No38)
   pmet_HMR_7618 [cytosol] + 1.0767e-06 prot_Q15256 [extracellular] -> [protein]-L-tyrosine [cytosol] + Pi [cytosol]
   Genes: PTPRR

45. (No39)
   pmet_HMR_7618 [cytosol] + 1.0767e-06 prot_P23468 [extracellular] -> [protein]-L-tyrosine [cytosol] + Pi [cytosol]
   Genes: PTPRD

46. (No40)
   pmet_HMR_7618 [cytosol] + 2.8607e-07 prot_A2A3K4 [extracellular] -> [protein]-L-tyrosine [cytosol] + Pi [cytosol]
   Genes: PTPDC1

47. (No41)
   pmet_HMR_7618 [cytosol] + 1.0767e-06 prot_Q99504 [extracellular] -> [protein]-L-tyrosine [cytosol] + Pi [cytosol]
   Genes: EYA3

48. (No42)
   pmet_HMR_7618 [cytosol] + 1.0767e-06 prot_P30307 [extracellular] -> [protein]-L-tyrosine [cytosol] + Pi [cytosol]
   Genes: CDC25C

49. (No43)
   pmet_HMR_7618 [cytosol] + 1.0767e-06 prot_Q9BVJ7 [extracellular] -> [protein]-L-tyrosine [cytosol] + Pi [cytosol]
   Genes: DUSP23

50. (No44)
   pmet_HMR_7618 [cytosol] + 1.0767e-06 prot_Q12923 [extracellular] -> [protein]-L-tyrosine [cytosol] + Pi [cytosol]
   Genes: PTPN13

51. (No45)
   pmet_HMR_7618 [cytosol] + 1.0767e-06 prot_P30304 [extracellular] -> [protein]-L-tyrosine [cytosol] + Pi [cytosol]
   Genes: CDC25A

52. (No46)
   pmet_HMR_7618 [cytosol] + 1.0767e-06 prot_Q16829 [extracellular] -> [protein]-L-tyrosine [cytosol] + Pi [cytosol]
   Genes: DUSP7

53. (No47)
   pmet_HMR_7618 [cytosol] + 1.0767e-06 prot_Q8NEJ0 [extracellular] -> [protein]-L-tyrosine [cytosol] + Pi [cytosol]
   Genes: DUSP18

54. (No48)
   pmet_HMR_7618 [cytosol] + 1.0767e-06 prot_P43378 [extracellular] -> [protein]-L-tyrosine [cytosol] + Pi [cytosol]
   Genes: PTPN9

55. (No49)
   pmet_HMR_7618 [cytosol] + 1.0767e-06 prot_Q8TE77 [extracellular] -> [protein]-L-tyrosine [cytosol] + Pi [cytosol]
   Genes: SSH3

56. (No50)
   pmet_HMR_7618 [cytosol] + 1.0767e-06 prot_P28827 [extracellular] -> [protein]-L-tyrosine [cytosol] + Pi [cytosol]
   Genes: PTPRM

57. (No2)
   pmet_HMR_7617 [cytosol] + 0.003268 prot_P36507 [extracellular] + 0.003268 prot_Q02750 [extracellular] -> [protein]-tyrosine-phosphate [cytosol] + ADP [cytosol] + H+ [cytosol]
   Genes: MAP2K2 and MAP2K1

58. (No3)
   pmet_HMR_7617 [cytosol] + 5.291e-05 prot_Q9NR20 [extracellular] -> [protein]-tyrosine-phosphate [cytosol] + ADP [cytosol] + H+ [cytosol]
   Genes: DYRK4

59. (No4)
   pmet_HMR_7617 [cytosol] + 5.0505e-06 prot_P06241 [extracellular] -> [protein]-tyrosine-phosphate [cytosol] + ADP [cytosol] + H+ [cytosol]
   Genes: FYN

60. (No5)
   pmet_HMR_7617 [cytosol] + 5.291e-05 prot_P49759 [extracellular] -> [protein]-tyrosine-phosphate [cytosol] + ADP [cytosol] + H+ [cytosol]
   Genes: CLK1

61. (No6)
   pmet_HMR_7617 [cytosol] + 0.003268 prot_P46734 [extracellular] -> [protein]-tyrosine-phosphate [cytosol] + ADP [cytosol] + H+ [cytosol]
   Genes: MAP2K3

62. (No7)
   pmet_HMR_7617 [cytosol] + 5.0505e-06 prot_Q6J9G0 [extracellular] -> [protein]-tyrosine-phosphate [cytosol] + ADP [cytosol] + H+ [cytosol]
   Genes: STYK1

63. (No8)
   pmet_HMR_7617 [cytosol] + 5.0505e-06 prot_Q07912 [extracellular] -> [protein]-tyrosine-phosphate [cytosol] + ADP [cytosol] + H+ [cytosol]
   Genes: TNK2

64. (No9)
   pmet_HMR_7617 [cytosol] + 0.003268 prot_P45985 [extracellular] -> [protein]-tyrosine-phosphate [cytosol] + ADP [cytosol] + H+ [cytosol]
   Genes: MAP2K4

65. (No10)
   pmet_HMR_7617 [cytosol] + 5.0505e-06 prot_P21802 [extracellular] -> [protein]-tyrosine-phosphate [cytosol] + ADP [cytosol] + H+ [cytosol]
   Genes: FGFR2

66. (No11)
   pmet_HMR_7617 [cytosol] + 5.0505e-06 prot_P22607 [extracellular] -> [protein]-tyrosine-phosphate [cytosol] + ADP [cytosol] + H+ [cytosol]
   Genes: FGFR3

67. (No12)
   pmet_HMR_7617 [cytosol] + 0.003268 prot_O14733 [extracellular] -> [protein]-tyrosine-phosphate [cytosol] + ADP [cytosol] + H+ [cytosol]
   Genes: MAP2K7

68. (No13)
   pmet_HMR_7617 [cytosol] + 5.0505e-06 prot_P11362 [extracellular] -> [protein]-tyrosine-phosphate [cytosol] + ADP [cytosol] + H+ [cytosol]
   Genes: FGFR1

69. (No14)
   pmet_HMR_7617 [cytosol] + 5.0505e-06 prot_Q06418 [extracellular] -> [protein]-tyrosine-phosphate [cytosol] + ADP [cytosol] + H+ [cytosol]
   Genes: TYRO3

70. (No15)
   pmet_HMR_7617 [cytosol] + 5.0505e-06 prot_O60674 [extracellular] -> [protein]-tyrosine-phosphate [cytosol] + ADP [cytosol] + H+ [cytosol]
   Genes: JAK2

71. (No16)
   pmet_HMR_7617 [cytosol] + 5.0505e-06 prot_P00519 [extracellular] -> [protein]-tyrosine-phosphate [cytosol] + ADP [cytosol] + H+ [cytosol]
   Genes: ABL1

72. (No17)
   pmet_HMR_7617 [cytosol] + 5.0505e-06 prot_P41240 [extracellular] -> [protein]-tyrosine-phosphate [cytosol] + ADP [cytosol] + H+ [cytosol]
   Genes: CSK

73. (No18)
   pmet_HMR_7617 [cytosol] + 5.0505e-06 prot_P29597 [extracellular] -> [protein]-tyrosine-phosphate [cytosol] + ADP [cytosol] + H+ [cytosol]
   Genes: TYK2

74. (No19)
   pmet_HMR_7617 [cytosol] + 5.0505e-06 prot_P08581 [extracellular] -> [protein]-tyrosine-phosphate [cytosol] + ADP [cytosol] + H+ [cytosol]
   Genes: MET

75. (No20)
   pmet_HMR_7617 [cytosol] + 5.291e-05 prot_Q15569 [extracellular] -> [protein]-tyrosine-phosphate [cytosol] + ADP [cytosol] + H+ [cytosol]
   Genes: TESK1

76. (No21)
   pmet_HMR_7617 [cytosol] + 5.291e-05 prot_P33981 [extracellular] -> [protein]-tyrosine-phosphate [cytosol] + ADP [cytosol] + H+ [cytosol]
   Genes: TTK

77. (No22)
   pmet_HMR_7617 [cytosol] + 5.291e-05 prot_Q9HAZ1 [extracellular] -> [protein]-tyrosine-phosphate [cytosol] + ADP [cytosol] + H+ [cytosol]
   Genes: CLK4

78. (No23)
   pmet_HMR_7617 [cytosol] + 5.0505e-06 prot_P54764 [extracellular] -> [protein]-tyrosine-phosphate [cytosol] + ADP [cytosol] + H+ [cytosol]
   Genes: EPHA4

79. (No24)
   pmet_HMR_7617 [cytosol] + 5.291e-05 prot_Q92630 [extracellular] -> [protein]-tyrosine-phosphate [cytosol] + ADP [cytosol] + H+ [cytosol]
   Genes: DYRK2

80. (No25)
   pmet_HMR_7617 [cytosol] + 5.0505e-06 prot_P29323 [extracellular] -> [protein]-tyrosine-phosphate [cytosol] + ADP [cytosol] + H+ [cytosol]
   Genes: EPHB2

81. (No26)
   pmet_HMR_7617 [cytosol] + 5.0505e-06 prot_P42680 [extracellular] -> [protein]-tyrosine-phosphate [cytosol] + ADP [cytosol] + H+ [cytosol]
   Genes: TEC

82. (No27)
   pmet_HMR_7617 [cytosol] + 0.003268 prot_Q13163 [extracellular] -> [protein]-tyrosine-phosphate [cytosol] + ADP [cytosol] + H+ [cytosol]
   Genes: MAP2K5

83. (No28)
   pmet_HMR_7617 [cytosol] + 5.0505e-06 prot_P08069 [extracellular] -> [protein]-tyrosine-phosphate [cytosol] + ADP [cytosol] + H+ [cytosol]
   Genes: IGF1R

84. (No29)
   pmet_HMR_7617 [cytosol] + 5.0505e-06 prot_P29317 [extracellular] -> [protein]-tyrosine-phosphate [cytosol] + ADP [cytosol] + H+ [cytosol]
   Genes: EPHA2

85. (No30)
   pmet_HMR_7617 [cytosol] + 5.0505e-06 prot_P42684 [extracellular] -> [protein]-tyrosine-phosphate [cytosol] + ADP [cytosol] + H+ [cytosol]
   Genes: ABL2

86. (No31)
   pmet_HMR_7617 [cytosol] + 5.291e-05 prot_O43781 [extracellular] -> [protein]-tyrosine-phosphate [cytosol] + ADP [cytosol] + H+ [cytosol]
   Genes: DYRK3

87. (No32)
   pmet_HMR_7617 [cytosol] + 5.0505e-06 prot_P16591 [extracellular] -> [protein]-tyrosine-phosphate [cytosol] + ADP [cytosol] + H+ [cytosol]
   Genes: FER

88. (No33)
   pmet_HMR_7617 [cytosol] + 5.291e-05 prot_Q13627 [extracellular] -> [protein]-tyrosine-phosphate [cytosol] + ADP [cytosol] + H+ [cytosol]
   Genes: DYRK1A

89. (No34)
   pmet_HMR_7617 [cytosol] + 5.0505e-06 prot_P22455 [extracellular] -> [protein]-tyrosine-phosphate [cytosol] + ADP [cytosol] + H+ [cytosol]
   Genes: FGFR4

90. (No35)
   pmet_HMR_7617 [cytosol] + 5.0505e-06 prot_P23458 [extracellular] -> [protein]-tyrosine-phosphate [cytosol] + ADP [cytosol] + H+ [cytosol]
   Genes: JAK1

91. (No36)
   pmet_HMR_7617 [cytosol] + 5.0505e-06 prot_P34925 [extracellular] -> [protein]-tyrosine-phosphate [cytosol] + ADP [cytosol] + H+ [cytosol]
   Genes: RYK

92. (No37)
   pmet_HMR_7617 [cytosol] + 1.7361 prot_Q8IWU2 [extracellular] -> [protein]-tyrosine-phosphate [cytosol] + ADP [cytosol] + H+ [cytosol]
   Genes: LMTK2

93. (No38)
   pmet_HMR_7617 [cytosol] + 5.0505e-06 prot_P43405 [extracellular] -> [protein]-tyrosine-phosphate [cytosol] + ADP [cytosol] + H+ [cytosol]
   Genes: SYK

94. (No39)
   pmet_HMR_7617 [cytosol] + 5.0505e-06 prot_P30530 [extracellular] -> [protein]-tyrosine-phosphate [cytosol] + ADP [cytosol] + H+ [cytosol]
   Genes: AXL

95. (No40)
   pmet_HMR_7617 [cytosol] + 5.0505e-06 prot_Q8NCJ5 [extracellular] -> [protein]-tyrosine-phosphate [cytosol] + ADP [cytosol] + H+ [cytosol]
   Genes: SPRYD3

96. (No41)
   pmet_HMR_7617 [cytosol] + 0.003268 prot_Q96KB5 [extracellular] -> [protein]-tyrosine-phosphate [cytosol] + ADP [cytosol] + H+ [cytosol]
   Genes: PBK

97. (No42)
   pmet_HMR_7617 [cytosol] + 5.0505e-06 prot_Q01974 [extracellular] -> [protein]-tyrosine-phosphate [cytosol] + ADP [cytosol] + H+ [cytosol]
   Genes: ROR2

98. (No43)
   pmet_HMR_7617 [cytosol] + 5.0505e-06 prot_Q05397 [extracellular] -> [protein]-tyrosine-phosphate [cytosol] + ADP [cytosol] + H+ [cytosol]
   Genes: PTK2

99. (No44)
   pmet_HMR_7617 [cytosol] + 5.0505e-06 prot_Q9H792 [extracellular] -> [protein]-tyrosine-phosphate [cytosol] + ADP [cytosol] + H+ [cytosol]
   Genes: PEAK1

100. (No45)
   pmet_HMR_7617 [cytosol] + 5.0505e-06 prot_P07947 [extracellular] -> [protein]-tyrosine-phosphate [cytosol] + ADP [cytosol] + H+ [cytosol]
   Genes: YES1

101. (No46)
   pmet_HMR_7617 [cytosol] + 5.291e-05 prot_P49760 [extracellular] -> [protein]-tyrosine-phosphate [cytosol] + ADP [cytosol] + H+ [cytosol]
   Genes: CLK2

102. (No47)
   pmet_HMR_7617 [cytosol] + 5.291e-05 prot_P49761 [extracellular] -> [protein]-tyrosine-phosphate [cytosol] + ADP [cytosol] + H+ [cytosol]
   Genes: CLK3

103. (No48)
   pmet_HMR_7617 [cytosol] + 5.0505e-06 prot_Q01973 [extracellular] -> [protein]-tyrosine-phosphate [cytosol] + ADP [cytosol] + H+ [cytosol]
   Genes: ROR1

104. (No49)
   pmet_HMR_7617 [cytosol] + 5.0505e-06 prot_P12931 [extracellular] -> [protein]-tyrosine-phosphate [cytosol] + ADP [cytosol] + H+ [cytosol]
   Genes: SRC

105. (No50)
   pmet_HMR_7617 [cytosol] + 5.0505e-06 prot_Q08345 [extracellular] -> [protein]-tyrosine-phosphate [cytosol] + ADP [cytosol] + H+ [cytosol]
   Genes: DDR1

106. (No51)
   pmet_HMR_7617 [cytosol] + 5.0505e-06 prot_P07948 [extracellular] -> [protein]-tyrosine-phosphate [cytosol] + ADP [cytosol] + H+ [cytosol]
   Genes: LYN

107. (No52)
   pmet_HMR_7617 [cytosol] + 5.0505e-06 prot_Q86YV5 [extracellular] -> [protein]-tyrosine-phosphate [cytosol] + ADP [cytosol] + H+ [cytosol]
   Genes: PRAG1

108. (No51)
   pmet_HMR_7618 [cytosol] + 1.0767e-06 prot_P17706 [extracellular] -> [protein]-L-tyrosine [cytosol] + Pi [cytosol]
   Genes: PTPN2

109. (No52)
   pmet_HMR_7618 [cytosol] + 1.0767e-06 prot_Q06124 [extracellular] -> [protein]-L-tyrosine [cytosol] + Pi [cytosol]
   Genes: PTPN11

110. (No53)
   pmet_HMR_7618 [cytosol] + 1.0767e-06 prot_Q12974 [extracellular] -> [protein]-L-tyrosine [cytosol] + Pi [cytosol]
   Genes: PTP4A2

111. (No54)
   pmet_HMR_7618 [cytosol] + 1.0767e-06 prot_Q13202 [extracellular] -> [protein]-L-tyrosine [cytosol] + Pi [cytosol]
   Genes: DUSP8

112. (No55)
   pmet_HMR_7618 [cytosol] + 1.0767e-06 prot_Q4G0W2 [extracellular] -> [protein]-L-tyrosine [cytosol] + Pi [cytosol]
   Genes: DUSP28

113. (No56)
   pmet_HMR_7618 [cytosol] + 1.0767e-06 prot_P18031 [extracellular] -> [protein]-L-tyrosine [cytosol] + Pi [cytosol]
   Genes: PTPN1

114. (No57)
   pmet_HMR_7618 [cytosol] + 2.8607e-07 prot_Q9BY43 [extracellular] -> [protein]-L-tyrosine [cytosol] + Pi [cytosol]
   Genes: CHMP4A

Genes: ERBB2, EGFR, MAP2K2, MAP2K1, DYRK4, FYN, CLK1, MAP2K3, STYK1, TNK2, MAP2K4, FGFR2, FGFR3, MAP2K7, FGFR1, TYRO3, JAK2, ABL1, CSK, TYK2, MET, TESK1, TTK, CLK4, EPHA4, DYRK2, EPHB2, TEC, MAP2K5, IGF1R, EPHA2, ABL2, DYRK3, FER, DYRK1A, FGFR4, JAK1, RYK, LMTK2, SYK, AXL, SPRYD3, PBK, ROR2, PTK2, PEAK1, YES1, CLK2, CLK3, ROR1, SRC, DDR1, LYN, PRAG1, PTPN3, PTPN21, PTPN18, PTPN23, CDC14A, CDC14B, DUSP12, SSH1, PTPN4, MTMR3, CDKN3, CDC25B, DUSP3, PTPMT1, DUSP16, PTPN6, PTP4A1, EPM2A, DUSP22, DNAJC6, DUSP1, PTPRB, PTPN12, STYXL1, DUSP9, PTPRE, PTPRA, DUSP5, SSH2, PTPRF, DUSP10, ACP1, DUSP11, PTPRG, PTPRJ, PTPN14, PTPRK, PTPRR, PTPRD, PTPDC1, EYA3, CDC25C, DUSP23, PTPN13, CDC25A, DUSP7, DUSP18, PTPN9, SSH3, PTPRM, PTPN2, PTPN11, PTP4A2, DUSP8, DUSP28, PTPN1, CHMP4A, DUSP14, ADPRH